Leptothrix_0 (cgj-tang/MAMBO_MCMC_run), a genome-scale metabolic model of an organism or community that the file does not name: subsystems with one or two reactions
The model file names no subsystems; reactions are grouped by the subsystem or pathway that their identifiers have in BiGG, VMH, KEGG or MetaCyc, so a group may be only a fragment of its pathway.

Taurine and hypotaurine metabolism
1. ATP:acetate phosphotransferase (rxn00225_c0), EC 2.7.2.1, 2.7.2.15
   ATP + Acetate + H+ ⇌ ADP + Acetylphosphate  (cytosol_0)
   Genes: (kb|g.1257.peg.2421) or (kb|g.1257.peg.3665)
2. Acetyl-CoA:orthophosphate acetyltransferase (rxn00173_c0), EC 2.3.1.8
   Phosphate + Acetyl-CoA + H+ ⇌ CoA + Acetylphosphate  (cytosol_0)
   Genes: kb|g.1257.peg.2014

Naphthalene degradation
1. rxn04713 (rxn04713_c0), EC 2.8.3.-
   Succinyl-CoA + Naphthyl-2-methyl-succinic acid ⇌ Succinate + Naphthyl-2-methyl-succinyl-CoA  (cytosol_0)
   Genes: ((kb|g.1257.peg.1239) or (kb|g.1257.peg.1282)) and ((kb|g.1257.peg.1413) or (kb|g.1257.peg.1072) or (kb|g.1257.peg.192))

arsenic detoxification (mammals)
1. arsenite transporter via uniport (rxn05507_c0)
   Arsenite [cytosol_0] ⇌ Arsenite [extracellular_0]
   Genes: kb|g.1257.peg.2376

pentose phosphate pathway (oxidative branch) I
1. D-Glucose-6-phosphate:NADP+ 1-oxoreductase (rxn00604_c0), EC 1.1.1.363, 1.1.1.49
   NADP + D-glucose-6-phosphate ⇌ NADPH + H+ + 6-phospho-D-glucono-1-5-lactone  (cytosol_0)
   Genes: kb|g.1257.peg.2906

superoxide radicals degradation
1. Superoxide:superoxide oxidoreductase (rxn00206_c0), EC 1.15.1.1
   2 O2- → O2 + H2O2  (cytosol_0)
   Genes: kb|g.1257.peg.1707

Aminobenzoate degradation
1. 4-Nitrophenyl phosphate phosphohydrolase (rxn02166_c0), EC 3.1.3.1, 3.1.3.2, 3.1.3.41
   H2O + 4-Nitrophenyl phosphate → Phosphate + H+ + PNP  (cytosol_0)
   Genes: (kb|g.1257.peg.3050) or (kb|g.1257.peg.4058) or (kb|g.1257.peg.2684)

Selenocompound metabolism
1. ATP:selenide, water phosphotransferase (rxn02569_c0), EC 2.7.9.3
   H2O + ATP + Selenide ⇌ Phosphate + AMP + 2 H+ + Selenophosphate  (cytosol_0)
   Genes: (kb|g.1257.peg.291) or (kb|g.1257.peg.497)

superpathway of chorismate metabolism
1. 1,4-dihydroxy-2-naphthoate octaprenyltransferase (rxn08333_c0), EC 2.5.1.74
   H+ + 1-4-Dihydroxy-2-naphthoate + Farnesylfarnesylgeraniol → CO2 + PPi + 2-Demethylmenaquinol 8  (cytosol_0)
   Genes: kb|g.1257.peg.3899
2. GTP 7,8-8,9-dihydrolase (rxn00299_c0), EC 3.5.4.16
   H2O + GTP → Formate + H+ + 7,8-Dihydroneopterin 3'-triphosphate  (cytosol_0)
   Genes: kb|g.1257.peg.612

Synthesis and degradation of ketone bodies
1. (S)-3-Hydroxy-3-methylglutaryl-CoA acetoacetate-lyase (rxn00991_c0), EC 4.1.3.4
   HMG-CoA ⇌ Acetyl-CoA + Acetoacetate  (cytosol_0)
   Genes: (kb|g.1257.peg.3017) or (kb|g.1257.peg.3171) or (kb|g.1257.peg.1965) or (kb|g.1257.peg.3584)
2. 3 Hydroxybutanoate NAD oxidoreductase (rxn00992_c0), EC 1.1.1.30
   NAD + (R)-3-Hydroxybutanoate ⇌ NADH + H+ + Acetoacetate  (cytosol_0)
   Genes: kb|g.1257.peg.1797

Biosynthesis of siderophore group nonribosomal peptides
1. Isochorismate pyruvate-hydrolase (rxn02177_c0), EC 3.3.2.1
   H2O + Isochorismate → Pyruvate + 2,3-Dihydroxy-2,3-dihydrobenzoate  (cytosol_0)
   Genes: (kb|g.1257.peg.2000) or (kb|g.1257.peg.2451) or (kb|g.1257.peg.2111)

pyruvate fermentation to hexanol (engineered)
1. acyl-CoA dehydrogenase (hexanoyl-CoA) (rxn10010_c0), EC 1.3.1.44
   NADH + H+ + (2E)-Hexenoyl-CoA → NAD + Hexanoyl-CoA  (cytosol_0)
   Genes: (kb|g.1257.peg.62) or (kb|g.1257.peg.1806) or (kb|g.1257.peg.981) or (kb|g.1257.peg.3366) or (kb|g.1257.peg.84) or (kb|g.1257.peg.4414)

superpathway of phospholipid biosynthesis I (bacteria)
1. stearoyl-glycerol-3-phosphate O-acyltransferase (rxn10204_c0), EC 2.3.1.15
   Glycerol-3-phosphate + strcoa → CoA + 1-octadecanoyl-sn-glycerol 3-phosphate  (cytosol_0)
   Genes: (kb|g.1257.peg.1113) and (kb|g.1257.peg.4116)

Sulfur metabolism
1. adenosine 3',5'-bisphosphate,sulfite:oxidized-thioredoxin oxidoreductase (rxn05239_c0), EC 1.8.4.8
   3-phosphoadenylylsulfate + trdrd → Adenosine 3-5-bisphosphate + Sulfite + trdox  (cytosol_0)
   Genes: (kb|g.1257.peg.2899) and (kb|g.1257.peg.2899)
2. hydrogen-sulfide:NADP+ oxidoreductase (rxn00623_c0), EC 1.8.1.2, 1.8.2.2
   3 H2O + 3 NADP + H2S ⇌ 3 NADPH + 4 H+ + Sulfite  (cytosol_0)
   Genes: (kb|g.1257.peg.2227) and unknown gene

ATP biosynthesis
1. ATP synthase (four protons for one ATP) (rxn10042_c0), EC 3.6.3.14, 7.1.2.2
   ADP [cytosol_0] + Phosphate [cytosol_0] + 4 H+ [extracellular_0] ⇌ H2O [cytosol_0] + ATP [cytosol_0] + 3 H+ [cytosol_0]
   Genes: (kb|g.1257.peg.2923) and (kb|g.1257.peg.2972) and (kb|g.1257.peg.2874) and (kb|g.1257.peg.2223) and (kb|g.1257.peg.2505) and (kb|g.1257.peg.2667) and (kb|g.1257.peg.2839) and (kb|g.1257.peg.2149) and (kb|g.1257.peg.2595)

sedoheptulose bisphosphate bypass
1. ATP:Sedoheptulose 7-phosphate 1-phosphotransferase (rxn01343_c0), EC 2.7.1.11
   ATP + Sedoheptulose7-phosphate ⇌ ADP + Sedoheptulose 1,7-bisphosphate  (cytosol_0)
   Genes: kb|g.1257.peg.3719

long-chain fatty acid activation
1. fatty-acid--CoA ligase (octadecanoate) (rxn09449_c0), EC 6.2.1.3
   ATP + CoA + H+ + ocdca → PPi + AMP + strcoa  (cytosol_0)
   Genes: (kb|g.1257.peg.1798) or (kb|g.1257.peg.625) or (kb|g.1257.peg.2138)
2. fatty-acid--CoA ligase (tetradecanoate) (rxn05736_c0), EC 6.2.1.3
   ATP + CoA + H+ + Myristic acid → PPi + AMP + Myristoyl-CoA  (cytosol_0)
   Genes: (kb|g.1257.peg.1798) or (kb|g.1257.peg.625) or (kb|g.1257.peg.2138)

glycerol-3-phosphate to cytochrome bo oxidase electron transfer
1. glycerol-3-phosphate dehydrogenase (ubiquinone-8) (rxn08556_c0), EC 1.1.5.3, 1.1.99.5
   Glycerol-3-phosphate + Ubiquinone-8 → Glycerone-phosphate + Ubiquinol-8  (cytosol_0)
   Genes: kb|g.1257.peg.2035
2. glycerol-3-phosphate dehydrogenase (demethylmenaquinone-8) (rxn08558_c0), EC 1.1.5.3, 1.1.99.5
   Glycerol-3-phosphate + 2-Demethylmenaquinone 8 → Glycerone-phosphate + 2-Demethylmenaquinol 8  (cytosol_0)
   Genes: kb|g.1257.peg.2035

Cyanoamino acid metabolism
1. (5-Glutamyl)-peptide:amino-acid 5-glutamyltransferase (rxn02791_c0), EC 2.3.2.2
   L-Glutamate + L-3-Cyanoalanine ⇌ H2O + gamma-Glutamyl-beta-cyanoalanine  (cytosol_0)
   Genes: (kb|g.1257.peg.1892) or (kb|g.1257.peg.3978) or (kb|g.1257.peg.3242)

superpathway of purine nucleotides de novo biosynthesis II
1. glycinamide ribonucleotide transformylase (rxn04783_c0), EC 2.1.2.-
   ATP + Formate + GAR → ADP + Phosphate + H+ + N-Formyl-GAR  (cytosol_0)
   Genes: kb|g.1257.peg.403

L-lysine biosynthesis I
1. L-Aspartate-4-semialdehyde hydro-lyase (adding pyruvate and (rxn01644_c0), EC 4.2.1.52
   Pyruvate + L-Aspartate4-semialdehyde → 2 H2O + H+ + Dihydrodipicolinate  (cytosol_0)
   Genes: kb|g.1257.peg.1209

superpathway of histidine, purine, and pyrimidine biosynthesis
1. dihydoorotic acid dehydrogenase (quinone8) (rxn08335_c0), EC 1.3.3.1, 1.3.5.2
   S-Dihydroorotate + Ubiquinone-8 → Orotate + Ubiquinol-8  (cytosol_0)
   Genes: kb|g.1257.peg.697

Lipid A-core biosynthesis (E. coli K-12)
1. heptosyltransferase I (LPS core synthesis) (rxn08710_c0), EC 2.4.-.-
   kdo2-lipid a + ADP-L-glycero-D-manno-heptose ⇌ ADP + heptosyl-kdo2-lipidA  (cytosol_0)
   Genes: kb|g.1257.peg.4001
2. heptosyltransferase II (LPS core synthesis) (rxn08711_c0), EC 2.-.-.-
   ADP-L-glycero-D-manno-heptose + heptosyl-kdo2-lipidA ⇌ ADP + heptosyl-heptosyl-kdo2-lipidA  (cytosol_0)
   Genes: kb|g.1257.peg.4405

aerobic respiration I (cytochrome c)
1. succinate dehydrogenase (irreversible) (rxn09272_c0), EC 1.3.5.1, 1.3.99.1
   Succinate + Ubiquinone-8 ⇌ Fumarate + Ubiquinol-8  (cytosol_0)
   Genes: ((kb|g.1257.peg.1462) and (kb|g.1257.peg.1357)) or (unknown gene and (kb|g.1257.peg.1716) and unknown gene and (kb|g.1257.peg.1885) and unknown genes or (kb|g.1257.peg.1357)

enterobacterial common antigen biosynthesis
1. UDP-N-acetylglucosamine:undecaprenylphosphate N-acetylglucosamine -1-phosphate transferase (rxn08040_c0), EC 2.7.8.33
   UDP-N-acetylglucosamine + Undecaprenylphosphate ⇌ UMP + Undecaprenyl diphospho N-acetyl-glucosamine  (cytosol_0)
   Genes: kb|g.1257.peg.4280

rubber biosynthesis
1. Farnesyl diphosphate:Isopentenyl diphosphate farnesyl transferase (rxn03843_c0), EC 2.5.1.-
   Isopentenyldiphosphate + Farnesyldiphosphate → PPi + trans,trans,cis-Geranylgeranyl diphosphate  (cytosol_0)
   Genes: kb|g.1257.peg.2144

Carbon fixation pathways in prokaryotes
1. Succinate:(acceptor) oxidoreductase (rxn00288_c0), EC 1.3.99.1
   Fumarate + FADH2 → FAD + Succinate  (cytosol_0)
   Genes: (kb|g.1257.peg.1885) or ((kb|g.1257.peg.1462) and unknown gene and (kb|g.1257.peg.1357)) or (kb|g.1257.peg.1716)

(aminomethyl)phosphonate degradation
1. Pyrophosphate phosphohydrolase (rxn00001_c0), EC 3.6.1.1
   H2O + PPi → 2 Phosphate + 2 H+  (cytosol_0)
   Genes: kb|g.1257.peg.2993

aminopropanol phosphate biosynthesis II
1. L-2-amino-3-oxobutanoate decarboxylation (spontaneous) (rxn02666_c0)
   H+ + L-2-Amino-acetoacetate → CO2 + Aminoacetone  (cytosol_0)
   Genes: unknown gene

Tropane, piperidine and pyridine alkaloid biosynthesis
1. 2-Aminoadipate 6-semialdehyde (rxn01664_c0), EC 1.4.1.18
   2-Aminoadipate 6-semialdehyde → H2O + H+ + delta1-Piperideine-6-L-carboxylate  (cytosol_0)
   Genes: unknown gene

glycine betaine biosynthesis IV (from glycine)
1. S-adenosyl-L-methionine:N,N-dimethylglycine N-methyltransferase (rxn05011_c0), EC 2.1.1.-, 2.1.1.157, 2.1.1.161
   S-Adenosyl-homocysteine + H+ + BET → S-Adenosyl-L-methionine + Dimethylglycine  (cytosol_0)
   Genes: unknown gene
2. S-adenosyl-L-methionine:sarcosine N-methyltransferase (rxn05010_c0), EC 2.1.1.-, 2.1.1.156, 2.1.1.157
   S-Adenosyl-homocysteine + H+ + Dimethylglycine → S-Adenosyl-L-methionine + Sarcosine  (cytosol_0)
   Genes: unknown gene

superpathway of (Kdo)2-lipid A biosynthesis
1. D-Arabinose-5-phosphate ketol-isomerase (rxn01117_c0), EC 5.3.1.13
   D-Ribulose5-phosphate → D-Arabinose5-phosphate  (cytosol_0)
   Genes: unknown gene